AGORA 1.03 Gemella morbillorum M424, a genome-scale metabolic model of Gemella morbillorum M424: subsystems with one or two reactions

Aminobenzoate degradation
1. 4 hydroxybenzoate carboxy lyase phenol forming (4HBZCL)
   4-hydroxybenzoate + H+ ⇌ CO2 + Phenol  (cytosol)
   Genes: g.2334.peg.1015

beta-Alanine metabolism
1. Aminobutyraldehyde Dehydrogenase (ABUTD), EC 1.2.1.-, 1.2.1.19, 1.2.1.3
   4-Aminobutanal + H2O + NAD+ → 4-Aminobutanoate + 2 H+ + NADH  (cytosol)
   Genes: g.2334.peg.1371 or g.2334.peg.908
2. Beta-Aminopropion Aldehyde:NAD+ Oxidoreductase (BAMPPALDOX)
   beta-Aminopropion aldehyde + H2O + NAD+ → beta-alanine + 2 H+ + NADH  (cytosol)
   Genes: g.2334.peg.908

Butanoate metabolism
1. acetoin dehydrogenase complex (ACTNDH)
   (R)-Acetoin + CoA + NAD+ ⇌ acetaldehyde + Acetyl-CoA + H+ + NADH  (cytosol)
   Genes: g.2334.peg.1248 and g.2334.peg.1548 and g.2334.peg.1118 and g.2334.peg.1362

Heme synthesis
1. Coproporphyrinogen Oxidase (O2 Required) (CPPPGO), EC 1.3.3.3
   Coproporphyrinogen III + 2 H+ + O2 → 2 CO2 + 2 H2O + Protoporphyrinogen IX  (cytosol)
   Genes: g.2334.peg.1246
2. protoporphyrin hydrolase (PPPH)
   3 O2 + 2 Protoporphyrinogen IX → 6 H2O + 2 Protoporphyrin  (cytosol)
   Genes: g.2334.peg.69

Histidine metabolism
1. formimidoylglutamase (FGLU), EC 3.5.3.8
   N-Formimidoyl-L-glutamate + H2O + H+ → Formamide + L-glutamate(1-)  (cytosol)
   Genes: g.2334.peg.888
2. Histidine Decarboxylase (HISDC), EC 4.1.1.22, 4.1.1.28
   H+ + L-histidine → CO2 + histamium  (cytosol)
   Genes: g.2334.peg.1349

Urea cycle
1. L-Glutamate 5-Semialdehyde Dehydratase (Spontaneous) (G5SADs)
   L-Glutamate 5-semialdehyde → 1-Pyrroline-5-carboxylate + H2O + H+  (cytosol)
   Genes: unknown gene

tRNA Charging
1. Glutamyl-tRNA synthetase (GLUTRS), EC 6.1.1, 6.1.1.17, 6.1.1.24
   ATP + L-glutamate(1-) + tRNA (Glu) → AMP + L-Glutamyl-tRNA(Glu) + Diphosphate  (cytosol)
   Genes: g.2334.peg.671

Tetrahydrobiopterin metabolism
1. GTP Cyclohydrolase I (GTPCI), EC 3.5.4.16
   GTP + H2O → 7,8-dihydroneopterin 3-triphosphate(4-) + Formate + H+  (cytosol)
   Genes: 562982.3.peg.1526

Miscellaneous
1. Carboxylic Acid Dissociation (H2CO3D)
   CO2 + H2O ⇌ H+ + Bicarbonate  (cytosol)
   Genes: g.2334.peg.91
2. Inorganic Triphosphatase (PPA2), EC 3.6.1.25
   H2O + triphosphate(5-) → H+ + phosphate + Diphosphate  (cytosol)

Ubiquinone and other terpenoid-quinone biosynthesis
1. isochorismate synthase (ICHORS), EC 5.4.4.2
   chorismate ⇌ Isochorismate  (cytosol)
   Genes: 562982.3.peg.588

Biosynthesis of siderophore group nonribosomal peptides
1. isochorismatase (ICHORT), EC 3.3.2.1
   H2O + Isochorismate → 2,3-Dihydro-2,3-dihydroxybenzoate + pyruvate  (cytosol)
   Genes: g.2334.peg.113

Lipopolysaccharide biosynthesis
1. 3-deoxy-manno-octulosonate cytidylyltransferase (KDOCT2), EC 2.7.7.38
   CTP + 3-Deoxy-D-manno-2-octulosonate → CMP-3-deoxy-D-manno-octulosonate + Diphosphate  (cytosol)
   Genes: g.2334.peg.1212

Phenylalanine metabolism
1. L-arogenate:2-oxoglutarate aminotransferase (LARGNAT)
   L-Arogenate + Oxaloacetate ⇌ L-aspartate(1-) + Prephenate  (cytosol)
   Genes: 562982.3.peg.256
2. L-Phenylalanine Carboxy-Lyase (PHYCBOXL), EC 4.1.1.28, 4.1.1.53
   H+ + L-phenylalanine → CO2 + 2-phenylethanaminium  (cytosol)
   Genes: g.2334.peg.1349

Citric acid cycle
1. ITP oxaloacetate carboxy lyase adding ITP phosphoenolpyruvate forming, irreversible (OAACLi)
   ITP(3-) + Oxaloacetate → CO2 + IDP(3-) + Phosphoenolpyruvate  (cytosol)
   Genes: g.2334.peg.241
2. 2-oxoglutarate synthase (rev) (OOR2r)
   CO2 + Reduced ferredoxin + Succinyl-CoA ⇌ 2-Oxoglutarate + CoA + Oxidized ferredoxin + H+  (cytosol)
   Genes: 562982.3.peg.790 or 562982.3.peg.791

Unassigned
1. Oxaloacetate Decarboxylase (OAADC), EC 1.1.1.38, 1.1.1.40, 4.1.1.3
   H+ + Oxaloacetate → CO2 + pyruvate  (cytosol)
   Genes: g.2334.peg.1316
2. ATP:(R)-Glycerate 3-Phosphotransferase Ec:2.7.1.31 (r0339)
   ATP + D-glycerate → 3-Phospho-D-glycerate + ADP + H+  (cytosol)
   Genes: g.2334.peg.664

Oxidative phosphorylation
1. Inorganic Diphosphatase (PPA), EC 3.6.1.1
   H2O + Diphosphate → H+ + 2 phosphate  (cytosol)
   Genes: g.2334.peg.158

Vitamin A metabolism
1. Retinol Dehydrogenase (All-Trans) (RDH1), EC 1.1.1.1, 1.1.1.105
   NAD+ + All-trans-Retinol ⇌ H+ + NADH + All-trans-Retinal  (cytosol)
   Genes: g.2334.peg.1071 or g.2334.peg.389

Lipoate metabolism
1. RE1944 (RE1944C), EC 2.7.7.63, 6.3.1.20
   ATP + Lipoate ⇌ lipoyl-AMP(1-) + Diphosphate  (cytosol)
   Genes: g.2334.peg.1503

Selenoamino acid metabolism
1. Se-Adenosylselenohomocysteine Hydrolase (SEAHCYSHYD), EC 3.3.1.1
   H2O + Se-Adenosylselenohomocysteine → Adenosine + Selenohomocysteine  (cytosol)
   Genes: g.2334.peg.113
2. Selenophosphate Synthase (SELNPS), EC 2.7.9.3
   ATP + H2O + Selenide → AMP + phosphate + Selenophosphate  (cytosol)
   Genes: g.2334.peg.1125 or g.2334.peg.1504

ROS detoxification
1. Superoxide Dismutase (SPODM), EC 1.15.1.1
   2 H+ + 2 superoxide → Hydrogen peroxide + O2  (cytosol)
   Genes: g.2334.peg.40
2. hydrogen peroxide reductase (thioredoxin) (THIORDXi), EC 1.11.1.15, 1.11.1.16
   Hydrogen peroxide + Reduced thioredoxin → 2 H2O + Oxidized thioredoxin  (cytosol)
   Genes: g.2334.peg.480 or g.2334.peg.448

Others
1. Peptide-methionine thioredoxin-disulfide S-oxidoreductase (TRDOXOX)
   H2O + Peptide-L-methionine + Oxidized thioredoxin ⇌ Peptide-L-methionine (R)-S-oxide + Reduced thioredoxin  (cytosol)
   Genes: g.2334.peg.1082 or g.2334.peg.18

Sulfur metabolism
1. Thioredoxin reductase (EC 1.8.1.9) (TRDRr)
   H+ + NADPH + Oxidized thioredoxin ⇌ NADP+ + Reduced thioredoxin  (cytosol)
   Genes: g.2334.peg.861
2. Thiosulfate thiol sulfurtransferase (TSULST)
   2 Reduced glutathione + thiosulfate(2-) ⇌ Oxidized glutathione + Hydrogen sulfide + Sulfite  (cytosol)
   Genes: g.2334.peg.1072 or g.2334.peg.1100 or g.2334.peg.256

Bile acid synthesis
1. Alcohol Dehydrogenase Bile Acid Biosynthesis (r0739)
   NAD+ + 5beta-cholestane-3alpha,7alpha,26-triol ⇌ H+ + NADH + 3alpha,7alpha-dihydroxy-5beta-cholestan-26-al  (cytosol)
   Genes: g.2334.peg.389 or g.2334.peg.1071